One subsystem of AGORA2 Staphylococcus epidermidis VCU105, a genome-scale metabolic model of Staphylococcus epidermidis VCU105, version 2.01: 12 reactions and 13 genes.

1. 3-deoxy-D-arabino-heptulosonate 7-phosphate synthetase, EC 4.1.2.15
   D-Erythrose 4-phosphate + H2O + Phosphoenolpyruvate => 2-Dehydro-3-deoxy-D-arabino-heptonate 7-phosphate + phosphate  (cytosol)
   Genes: SEVCU105_RS05810 and unknown genes

2. 3-dehydroquinate synthase, EC 4.2.3.4
   2-Dehydro-3-deoxy-D-arabino-heptonate 7-phosphate => 3-Dehydroquinate + phosphate  (cytosol)
   Genes: SEVCU105_RS01690 or aroB [WP_001831320.1]

3. 3-dehydroquinate dehydratase, irreversible, EC 4.2.1.10
   3-Dehydroquinate => 3-Dehydroshikimate + H2O  (cytosol)
   Genes: SEVCU105_RS04020

4. shikimate dehydrogenase, EC 1.1.1.25
   3-Dehydroshikimate + H+ + NADPH <=> NADP+ + Shikimate  (cytosol)
   Genes: SEVCU105_RS01105 or WP_002470627.1

5. shikimate kinase, EC 2.7.1.71
   ATP + Shikimate => ADP + H+ + Shikimate 5-phosphate  (cytosol)
   Genes: 904328.3.1885_1.peg

6. 3-phosphoshikimate 1-carboxyvinyltransferase, EC 2.5.1.19
   Phosphoenolpyruvate + Shikimate 5-phosphate <=> 5-O-(1-Carboxyvinyl)-3-phosphoshikimate + phosphate  (cytosol)
   Genes: 904328.3.1816_6.peg

7. chorismate synthase, EC 4.2.3.5
   5-O-(1-Carboxyvinyl)-3-phosphoshikimate => chorismate + phosphate  (cytosol)
   Genes: 904328.3.1818.peg

8. chorismate mutase, EC 5.4.99.5
   chorismate => Prephenate  (cytosol)
   Genes: 904328.3.981_10.peg

9. L-arogenate:2-oxoglutarate aminotransferase, EC 2.6.1.57
   L-Arogenate + Oxaloacetate <=> L-aspartate + Prephenate  (cytosol)
   Genes: 904328.3.639_21.peg

10. prephenate dehydratase, EC 4.2.1.51
   H+ + Prephenate => CO2 + H2O + keto-phenylpyruvate  (cytosol)
   Genes: 904328.3.620_13.peg

11. D-Phenylalanine:2-oxoglutarate aminotransferase
   2-Oxoglutarate + D-Phenylalanine <=> D-Glutamate + keto-phenylpyruvate  (cytosol)
   Genes: dat [WP_001830829.1]

12. Phenylalanine Transaminase, EC 2.6.1.1, 2.6.1.42, 2.6.1.5, 2.6.1.57, 2.6.1.58, 2.6.1.9
   2-Oxoglutarate + L-phenylalanine <=> L-glutamate + keto-phenylpyruvate  (cytosol)
   Genes: 904328.3.639_21.peg

Genes: 904328.3.981_10.peg, 904328.3.1818.peg, SEVCU105_RS05810, SEVCU105_RS01690, aroB, SEVCU105_RS04020, 904328.3.639_21.peg, dat, 904328.3.620_13.peg, 904328.3.1816_6.peg, SEVCU105_RS01105, WP_002470627.1, 904328.3.1885_1.peg

Subsystem: Phenylalanine metabolism